# Cardiolipin Biosynthesis CL(16:0/18:1(11Z)/18:0/18:0) (SMP0092630, PW093651)

Organism: Rattus norvegicus
Category: Metabolic

## Description
Cardiolipin (CL) is an important component of the inner mitochondrial membrane where it constitutes about 20% of the total lipid composition. It is essential for the optimal function of numerous enzymes that are involved in mitochondrial energy metabolism (Wikipedia). Cardiolipin biosynthesis occurs mainly in the mitochondria, but there also exists an alternative synthesis route for CDP-diacylglycerol that takes place in the endoplasmic reticulum. This second route may supplement this pathway. All membrane-localized enzymes are coloured dark green in the image. First, dihydroxyacetone phosphate (or glycerone phosphate) from glycolysis is used by the cytosolic enzyme glycerol-3-phosphate dehydrogenase [NAD(+)] to synthesize sn-glycerol 3-phosphate. Second, the mitochondrial outer membrane enzyme glycerol-3-phosphate acyltransferase esterifies an acyl-group to the sn-1 position of sn-glycerol 3-phosphate to form 1-acyl-sn-glycerol 3-phosphate (lysophosphatidic acid or LPA). Third, the enzyme 1-acyl-sn-glycerol-3-phosphate acyltransferase converts LPA into phosphatidic acid (PA or 1,2-diacyl-sn-glycerol 3-phosphate) by esterifying an acyl-group to the sn-2 position of the glycerol backbone. PA is then transferred to the inner mitochondrial membrane to continue cardiolipin synthesis. Fourth, magnesium-dependent phosphatidate cytidylyltransferase catalyzes the conversion of PA into CDP-diacylglycerol. Fifth, CDP-diacylglycerol--glycerol-3-phosphate 3-phosphatidyltransferase synthesizes phosphatidylglycerophosphate (PGP). Sixth, phosphatidylglycerophosphatase and protein-tyrosine phosphatase dephosphorylates PGP to form phosphatidylglycerol (PG). Last, cardiolipin synthase catalyzes the synthesis of cardiolipin by transferring a phosphatidyl group from a second CDP-diacylglycerol to PG. It requires a divalent metal cation cofactor.

## Reactions and transport
1. NADH + Dihydroxyacetone phosphate + Hydrogen Ion => NAD + Glycerol 3-phosphate; enzyme: Glycerol-3-phosphate dehydrogenase [NAD(+)], cytoplasmic (Gpd1l)
2. Palmityl-CoA + Glycerol 3-phosphate => Coenzyme A + LPA(16:0/0:0); enzyme: Glycerol-3-phosphate acyltransferase 2, mitochondrial (Gpat2)
3. LPA(16:0/0:0) + cis-Vaccenoyl-CoA => Coenzyme A + PA(16:0/18:1(11Z)); enzyme: 1-acylglycerol-3-phosphate O-acyltransferase 1
4. Transport: PA(16:0/18:1(11Z)) [Mitochondrial Outer Membrane] => PA(16:0/18:1(11Z)) [Mitochondrial Inner Membrane]
5. Cytidine triphosphate + PA(16:0/18:1(11Z)) => CDP-DG(16:0/18:1(11Z)) + Pyrophosphate; enzyme: Phosphatidate cytidylyltransferase (Cds2); EC 2.7.7.41
6. CDP-DG(16:0/18:1(11Z)) + Glycerol 3-phosphate => Cytidine monophosphate + PGP(16:0/18:1(11Z)); enzyme: CDP-diacylglycerol--glycerol-3-phosphate 3-phosphatidyltransferase (Pgs1); EC 2.7.8.5
7. Water + PGP(16:0/18:1(11Z)) => PG(16:0/18:1(11Z)) + Phosphate; enzyme: Phosphatidylglycerophosphatase and protein-tyrosine phosphatase 1 (Ptpmt1)
8. PG(16:0/18:1(11Z)) + CDP-DG(18:0/18:0) => Cytidine monophosphate + CL(16:0/18:1(11Z)/18:0/18:0); enzyme: Cardiolipin synthase (CMP-forming) (Crls1)

## Linked pathways
Glycolysis via Dihydroxyacetone phosphate

## Proteins
Phosphatidate cytidylyltransferase (Cds2, G3V8W2); Phosphatidylglycerophosphatase and protein-tyrosine phosphatase 1 (Ptpmt1, G3V7B6); CDP-diacylglycerol--glycerol-3-phosphate 3-phosphatidyltransferase (Pgs1, D4A5W8); Cardiolipin synthase (CMP-forming) (Crls1, Q5U2V5); Glycerol-3-phosphate dehydrogenase [NAD(+)] (Gpd1l, D3ZAP9); Glycerol-3-phosphate acyltransferase 2, mitochondrial (Gpat2, D3ZI76); 1-acylglycerol-3-phosphate O-acyltransferase 1

## Metabolites
CDP-DG(16:0/18:1(11Z)); CDP-DG(18:0/18:0); CL(16:0/18:1(11Z)/18:0/18:0); Coenzyme A; Cytidine monophosphate; Cytidine triphosphate; Dihydroxyacetone phosphate; Glycerol 3-phosphate; Hydrogen Ion; LPA(16:0/0:0); NAD; NADH; PA(16:0/18:1(11Z)); PG(16:0/18:1(11Z)); PGP(16:0/18:1(11Z)); Palmityl-CoA; Phosphate; Pyrophosphate; Water; cis-Vaccenoyl-CoA